Path2Models BMID000000140736: Lysine biosynthesis
Organism: Sphingobium chlorophenolicum L-1
18 reactions and 28 genes.
The model assigns no subsystems; reactions are grouped by the KEGG pathway of their KEGG reaction, so a group may be only a fragment of its pathway. Arrows are two-way because the pipeline did not curate directions.

1. ATP:L-aspartate 4-phosphotransferase (MNXR861_i), EC 2.7.2.4
   ATP + L-aspartate(1-) <=> 4-phosphonato-L-aspartic acid(2-) + ADP  (intracellular)
   Genes: Sphch_1613 or MetaCyc_GJJA_1645_MONOMER
   KEGG R00480

2. L-Aspartate-4-semialdehyde:NADP+ oxidoreductase (phosphorylating) (MNXR832_i), EC 1.2.1.11
   H(+) + 4-phosphonato-L-aspartic acid(2-) + NADPH <=> L-aspartate 4-semialdehyde + NADP(+) + phosphate  (intracellular)
   Genes: Sphch_0740 or MetaCyc_GJJA_753_MONOMER
   KEGG R02291

3. L-Homoserine:NAD+ oxidoreductase (MNXR3044_i), EC 1.1.1.3
   H(+) + NADH(2-) + L-aspartate 4-semialdehyde <=> L-homoserine zwitterion + NAD(+)  (intracellular)
   Genes: Sphch_2882
   KEGG R01773

4. L-homoserine:NADP+ oxidoreductase (MNXR3045_i), EC 1.1.1.3
   H(+) + L-aspartate 4-semialdehyde + NADPH <=> L-homoserine zwitterion + NADP(+)  (intracellular)
   Genes: Sphch_2882 or MetaCyc_GJJA_2935_MONOMER
   KEGG R01775

5. 2,3,4,5-Tetrahydrodipicolinate:NADP+ oxidoreductase (MNXR1556_i), EC 1.3.1.26
   H(+) + NADPH + (S)-2,3-dihydrodipicolinate <=> (S)-2,3,4,5-tetrahydrodipicolinate(2-) + NADP(+)  (intracellular)
   Genes: Sphch_1021
   KEGG R04199

6. 2,3,4,5-Tetrahydrodipicolinate:NAD+ oxidoreductase (MNXR15595_i), EC 1.3.1.26
   H(+) + NADH(2-) + (S)-2,3-dihydrodipicolinate <=> (S)-2,3,4,5-tetrahydrodipicolinate(2-) + NAD(+)  (intracellular)
   Genes: Sphch_1021
   KEGG R04198

7. Succinyl-CoA:2,3,4,5-tetrahydropyridine-2,6-dicarboxylate N-succinyltransferase (MNXR5036_i), EC 2.3.1.117
   H2O + (S)-2,3,4,5-tetrahydrodipicolinate(2-) + succinyl-CoA(5-) <=> CoA + L-2-succinylamino-6-oxoheptanedioate(3-)  (intracellular)
   Genes: Sphch_1971
   KEGG R04365

8. N-Succinyl-L-2,6-diaminoheptanedioate:2-oxoglutarate amino-transferase (MNXR32377_i), EC 2.6.1.17
   L-2-succinylamino-6-oxoheptanedioate(3-) + L-glutamate <=> N-(3-carboxylatopropionyl)-LL-2,6-diaminopimelate(2-) + 2-oxoglutarate  (intracellular)
   Genes: Sphch_2662 or MetaCyc_GJJA_2714_MONOMER
   KEGG R04475

9. LL-2,6-diaminoheptanedioate:2-oxoglutarate aminotransferase (MNXR33992_i), EC 2.6.1.83
   H(+) + H2O + (S)-2,3,4,5-tetrahydrodipicolinate(2-) + L-glutamate <=> 2-oxoglutarate + (2S,6S)-2,6-diaminopimelic acid dizwitterion  (intracellular)
   Genes: MetaCyc_GJJA_2017_MONOMER
   KEGG R07613

10. N-Succinyl-LL-2,6-diaminoheptanedioate amidohydrolase (MNXR4792_i), EC 3.5.1.18
   succinate(2-) + (2S,6S)-2,6-diaminopimelic acid dizwitterion <=> N-(3-carboxylatopropionyl)-LL-2,6-diaminopimelate(2-) + H2O  (intracellular)
   Genes: Sphch_0011 or MetaCyc_GJJA_11_MONOMER
   KEGG R02734

11. LL-2,6-Diaminoheptanedioate 2-epimerase (MNXR1432_i), EC 5.1.1.7
   (2S,6S)-2,6-diaminopimelic acid dizwitterion <=> meso-2,6-diaminopimelic acid dizwitterion  (intracellular)
   Genes: Sphch_1642 or MetaCyc_GJJA_1674_MONOMER
   KEGG R02735

12. meso-2,6-diaminoheptanedioate carboxy-lyase (L-lysine-forming) (MNXR1430_i), EC 4.1.1.20
   H(+) + meso-2,6-diaminopimelic acid dizwitterion <=> CO(2) + L-lysinium(1+)  (intracellular)
   Genes: Sphch_1239 or Sphch_1731 or MetaCyc_GJJA_795_MONOMER or MetaCyc_GJJA_1265_MONOMER or MetaCyc_GJJA_1764_MONOMER
   KEGG R00451

13. UDP-N-acetylmuramoyl-L-alanyl-D-glutamate:(L)-meso-2,6-diaminoheptanedioate gamma-ligase (ADP-forming) (MNXR5186_i), EC 6.3.2.13
   H(+) + UDP-N-acetylmuramoyl-L-alanyl-D-gamma-glutamyl-meso-2,6-diaminoheptanedioate(4-) + ADP + phosphate <=> ATP + meso-2,6-diaminopimelic acid dizwitterion + UDP-N-acetylmuramoyl-L-alanyl-D-glutamate(4-)  (intracellular)
   Genes: Sphch_1428 or MetaCyc_GJJA_1456_MONOMER
   KEGG R02788

14. N6-Acetyl-LL-2,6-diaminoheptanedioate amidohydrolase (MNXR6536_i), EC 3.5.1.47
   acetate + (2S,6S)-2,6-diaminopimelic acid dizwitterion <=> N-acetyl-LL-2,6-diaminopimelate(1-) + H2O  (intracellular)
   Genes: MetaCyc_GJJA_1560_MONOMER
   KEGG R02733

15. R04336 (MNXR15641_i), EC 3.5.99.-
   H(+) + H2O + (S)-2,3,4,5-tetrahydrodipicolinate(2-) <=> (S)-2-amino-6-oxopimelate  (intracellular)
   KEGG R04336

16. L-aspartate-4-semialdehyde hydro-lyase [adding pyruvate and cyclizing; (2S,4S)-4-hydroxy-2,3,4,5-tetrahydrodipicolinate-forming] (MNXR61396_i), EC 4.3.3.-, 4.3.3.7
   pyruvate + L-aspartate 4-semialdehyde <=> H(+) + H2O + (4S)-4-hydroxy-2,3,4,5-tetrahydro-(2S)-dipicolinate  (intracellular)
   Genes: Sphch_1790 or MetaCyc_GJJA_1824_MONOMER
   KEGG R10147

17. UDP-N-acetylmuramoyl-L-alanyl-D-glutamyl-meso-2,6-diaminoheptanedioate:D-alanyl-D-alanine ligase(ADP-forming) (MNXR5251_i), EC 6.3.2.10, 6.3.2.15
   H(+) + UDP-N-acetylmuramoyl-L-alanyl-D-glutamyl-6-carboxy-L-lysyl-D-alanyl-D-alanine + ADP + phosphate <=> UDP-N-acetylmuramoyl-L-alanyl-D-gamma-glutamyl-meso-2,6-diaminoheptanedioate(4-) + ATP + D-alanyl-D-alanine  (intracellular)
   Genes: Sphch_1427 or MetaCyc_GJJA_1455_MONOMER
   KEGG R04617

18. 2-Hydroxybutane-1,2,4-tricarboxylate hydro-lyase (MNXR3441_i), EC 4.2.1.114, 4.2.1.36, 4.2.1.79
   H2O + but-1-ene-1,2,4-tricarboxylate <=> (2R)-homocitrate  (intracellular)
   Genes: Sphch_1144
   KEGG R03444